AGORA2 Enterococcus faecalis A 2 1: Nucleotide interconversion
Organism: Enterococcus faecalis A 2 1
70 reactions and 35 genes.

1. 2,3-Cyclic UMP 3-nucleotidohydrolase (23PDE2), EC 3.1.4.16
   2,3-cyclic UMP(1-) + H2O => 3-UMP(2-) + H+  (cytosol)
   Genes: WUC_RS16490 or WUC_RS04140

2. 2,3-Cyclic CMP 3-nucleotidohydrolase (23PDE4), EC 3.1.4.16
   2,3-Cyclic CMP + H2O => 3-cmp + H+  (cytosol)
   Genes: WUC_RS16490 or WUC_RS04140

3. 2,3-Cyclic AMP 3-nucleotidohydrolase (23PDE7), EC 3.1.4.16
   2,3-Cyclic AMP + H2O => 3-AMP(2-) + H+  (cytosol)
   Genes: WUC_RS04140 or WUC_RS16490

4. 2,3-Cyclic GMP 3-nucleotidohydrolase (23PDE9), EC 3.1.4.16
   2,3-Cyclic GMP + H2O => 3-GMP + H+  (cytosol)
   Genes: WUC_RS04140 or WUC_RS16490

5. Adenylate Kinase (ADK1), EC 2.7.4.3
   AMP + ATP <=> 2 ADP  (cytosol)
   Genes: 1169245.3.233_17.peg

6. adenylate kinase (Inorganic triphosphate) (ADK2), EC 2.7.4.3
   AMP + triphosphate(5-) <=> ADP + Diphosphate  (cytosol)
   Genes: WUC_RS04710

7. Adentylate Kinase (GTP) (ADK3), EC 2.7.4.10, 2.7.4.4
   AMP + GTP <=> ADP + GDP  (cytosol)
   Genes: 1169245.3.233_17.peg

8. Adenylate Cyclase (ADNCYC), EC 4.6.1.1
   ATP => 3,5-cyclic AMP(1-) + Diphosphate  (cytosol)
   Genes: WUC_RS15630 or WUC_RS15630

9. ADPribose Diphosphatase (ADPRDP), EC 3.6.1.13
   ADPribose + H2O => AMP + 2 H+ + alpha-D-Ribose 5-phosphate  (cytosol)
   Genes: WUC_RS15750

10. 3, 5-Bisphosphate Nucleotidase (BPNT), EC 3.1.3.7, 3.1.3.97
   H2O + adenosine 3,5-bismonophosphate(4-) => AMP + phosphate  (cytosol)

11. ATPcytidine 5-Phosphotransferase (CYTDK1), EC 2.7.1.213, 2.7.1.48
   ATP + Cytidine => ADP + CMP + H+  (cytosol)
   Genes: WUC_RS07175

12. cytidine kinase (GTP) (CYTDK2), EC 2.7.1.213, 2.7.1.48
   Cytidine + GTP => CMP + GDP + H+  (cytosol)
   Genes: WUC_RS07175

13. Cytidylate Kinase (CMP) (CYTK1), EC 2.7.4.14, 2.7.4.25
   ATP + CMP <=> ADP + CDP  (cytosol)
   Genes: WUC_RS10770

14. adenylate kinase (CTP) (ADK5)
   AMP + CTP <=> ADP + CDP  (cytosol)
   Genes: 1169245.3.233_17.peg

15. Nucleoside-Diphosphate Kinase (ATP:CDP) (NDPK3), EC 2.7.4.6
   ATP + CDP <=> ADP + CTP  (cytosol)
   Genes: WUC_RS08505

16. ribonucleoside-triphosphate reductase (CTP) (RNTR3), EC 1.17.4.2
   CTP + Reduced thioredoxin => dCTP + H2O + Oxidized thioredoxin  (cytosol)
   Genes: WUC_RS16010

17. adenylate kinase (dCTP) (ADK8)
   AMP + dCTP <=> ADP + dCDP  (cytosol)
   Genes: 1169245.3.233_17.peg

18. Cytidylate Kinase (dCMP) (CYTK2), EC 2.7.4.13, 2.7.4.14, 2.7.4.25
   ATP + dCMP <=> ADP + dCDP  (cytosol)
   Genes: WUC_RS10770

19. Nucleoside-Diphosphate Kinase (ATP:dCDP) (NDPK7), EC 2.7.4.6
   ATP + dCDP <=> ADP + dCTP  (cytosol)
   Genes: WUC_RS08505

20. Ribonucleoside-Diphosphate Reductase (CDP) (RNDR3), EC 1.17.4.1
   CDP + Reduced thioredoxin => dCDP + H2O + Oxidized thioredoxin  (cytosol)
   Genes: WUC_RS05750 and (WUC_RS05760 or WUC_RS10470) and WUC_RS05755

21. Deoxyuridine Kinase (ATP:Deoxyuridine) (DURIK1), EC 2.7.1.145, 2.7.1.21
   ATP + Deoxyuridine => ADP + dUMP + H+  (cytosol)
   Genes: WUC_RS15095

22. Thymidylate Synthase (TMDS), EC 2.1.1.45
   dUMP + 5,10-Methylenetetrahydrofolate => 7,8-Dihydrofolate + dTMP  (cytosol)
   Genes: 1169245.3.1442_20.peg

23. DTMP Kinase (DTMPK), EC 2.7.4.12, 2.7.4.13, 2.7.4.9
   ATP + dTMP => ADP + dTDP  (cytosol)
   Genes: WUC_RS16060

24. adenylate kinase (dTTP) (ADK10)
   AMP + dTTP <=> ADP + dTDP  (cytosol)
   Genes: 1169245.3.233_17.peg

25. Nucleoside-Diphosphate Kinase (ATP:dTDP) (NDPK4), EC 2.7.4.6
   ATP + dTDP <=> ADP + dTTP  (cytosol)
   Genes: WUC_RS08505

26. Deoxyuridine Phosphorylase (DURIPP), EC 2.4.2.1, 2.4.2.2, 2.4.2.3, 2.4.2.4
   Deoxyuridine + phosphate <=> 2-Deoxy-D-ribose 1-phosphate + uracil  (cytosol)
   Genes: (WUC_RS04515 or WUC_RS04510) or WUC_RS04460

27. Inosine hydrolase (INSH), EC 3.2.2.8
   H2O + Inosine => Hypoxanthine + D-ribose  (cytosol)
   Genes: WUC_RS12730

28. hypoxanthine dehydrogenase (HXAND), EC 1.17.1.4
   H2O + Hypoxanthine + NAD+ => H+ + NADH + Xanthine  (cytosol)
   Genes: WUC_RS15165 or WUC_RS15165

29. Purine-Nucleoside Phosphorylase (Xanthosine) (PUNP7), EC 2.4.2.-, 2.4.2.1
   phosphate + xanthosine <=> alpha-D-Ribose 1-phosphate + Xanthine  (cytosol)
   Genes: WUC_RS04515 or WUC_RS04510

30. Purine-Nucleoside Phosphorylase (Adenosine) (PUNP1), EC 2.4.2.1
   Adenosine + phosphate <=> Adenine + alpha-D-Ribose 1-phosphate  (cytosol)
   Genes: WUC_RS04515 or WUC_RS04510

31. adenine deaminase (ADD), EC 3.5.4.2
   Adenine + H2O + H+ => Hypoxanthine + Ammonium  (cytosol)
   Genes: WUC_RS09480

32. Nucleoside-Diphosphate Kinase (ATP:GDP) (NDPK1), EC 2.7.4.6
   ATP + GDP <=> ADP + GTP  (cytosol)
   Genes: WUC_RS08505

33. Nucleoside-Diphosphate Kinase (ATP:UDP) (NDPK2), EC 2.7.4.6
   ATP + UDP <=> ADP + UTP  (cytosol)
   Genes: 1169245.3.978_16.peg

34. CTP Synthase (NH3) (CTPS1), EC 6.3.4.2
   ATP + Ammonium + UTP => ADP + CTP + 2 H+ + phosphate  (cytosol)
   Genes: WUC_RS09115

35. UTPcytidine 5-phosphotransferase (CYTDK4), EC 2.7.1.48
   Cytidine + UTP => CMP + H+ + UDP  (cytosol)
   Genes: WUC_RS07175

36. ribonucleoside-triphosphate reductase (UTP) (RNTR4), EC 1.17.4.2
   Reduced thioredoxin + UTP => dUTP + H2O + Oxidized thioredoxin  (cytosol)
   Genes: WUC_RS16010

37. adenylate kinase (dUTP) (ADK11)
   AMP + dUTP <=> ADP + dUDP  (cytosol)
   Genes: 1169245.3.233_17.peg

38. Nucleoside-Diphosphate Kinase (ATP:dUDP) (NDPK6), EC 2.7.4.6
   ATP + dUDP <=> ADP + dUTP  (cytosol)
   Genes: WUC_RS08505

39. Uridine triphosphate:AMP phosphotransferase (UTPATPT), EC 2.7.4.10
   AMP + UTP <=> ADP + UDP  (cytosol)
   Genes: 1169245.3.233_17.peg

40. 5-Nucleotidase (AMP) (NTD7), EC 3.1.3.5
   AMP + H2O => Adenosine + phosphate  (cytosol)
   Genes: WUC_RS04140

41. Ribonucleoside-Diphosphate Reductase (ADP) (RNDR1), EC 1.17.4.1
   ADP + Reduced thioredoxin => dADP + H2O + Oxidized thioredoxin  (cytosol)
   Genes: WUC_RS05755 and (WUC_RS05760 or WUC_RS10470) and WUC_RS05750

42. adenylate kinase (dATP) (ADK7)
   AMP + dATP <=> ADP + dADP  (cytosol)
   Genes: 1169245.3.233_17.peg

43. guanylate kinase (GMPdATP) (GK2), EC 2.7.4.8
   dATP + GMP <=> dADP + GDP  (cytosol)
   Genes: WUC_RS15285 or WUC_RS17475

44. Nucleoside-Diphosphate Kinase (ATP:dADP) (NDPK8), EC 2.7.4.6
   ATP + dADP <=> ADP + dATP  (cytosol)
   Genes: WUC_RS08505

45. ATP:AMP Phosphotransferase Ec:2.7.4.11 (r0345)
   ATP + dAMP(2-) <=> ADP + dADP  (cytosol)
   Genes: WUC_RS04710

46. Ribonucleoside-Diphosphate Reductase (GDP) (RNDR2), EC 1.17.4.1
   GDP + Reduced thioredoxin => dGDP + H2O + Oxidized thioredoxin  (cytosol)
   Genes: WUC_RS05750 and WUC_RS05755 and (WUC_RS05760 or WUC_RS10470)

47. adenylate kinase (dGTP) (ADK9)
   AMP + dGTP <=> ADP + dGDP  (cytosol)
   Genes: 1169245.3.233_17.peg

48. Deoxyguanylate Kinase (dGMP:ATP) (DGK1), EC 2.7.4.12, 2.7.4.13, 2.7.4.8
   ATP + dGMP <=> ADP + dGDP  (cytosol)
   Genes: WUC_RS17475 or WUC_RS15285

49. Nucleoside-Diphosphate Kinase (ATP:dGDP) (NDPK5), EC 2.7.4.6
   ATP + dGDP <=> ADP + dGTP  (cytosol)
   Genes: WUC_RS08505

50. Ribonucleoside-Diphosphate Reductase (UDP) (RNDR4), EC 1.17.4.1
   Reduced thioredoxin + UDP => dUDP + H2O + Oxidized thioredoxin  (cytosol)
   Genes: WUC_RS05750 and WUC_RS05755 and (WUC_RS05760 or WUC_RS10470)

51. ribonucleoside-triphosphate reductase (ATP) (RNTR1), EC 1.17.4.2
   ATP + Reduced thioredoxin => dATP + H2O + Oxidized thioredoxin  (cytosol)
   Genes: WUC_RS16010

52. ribonucleoside-triphosphate reductase (GTP) (RNTR2), EC 1.17.4.2
   GTP + Reduced thioredoxin => dGTP + H2O + Oxidized thioredoxin  (cytosol)
   Genes: WUC_RS16010

53. Thymidine Kinase (ATP:Thymidine) (TMDK1), EC 2.7.1.145, 2.7.1.21
   ATP + Thymidine => ADP + dTMP + H+  (cytosol)
   Genes: WUC_RS15095

54. uridylate kinase (UMP) (URIDK1), EC 2.7.4.22
   ATP + UMP => ADP + UDP  (cytosol)
   Genes: 1169245.3.2178_15.peg

55. Adenylosuccinate Synthase (ADSS), EC 6.3.4.4
   L-aspartate + GTP + IMP => N6-(1,2-Dicarboxyethyl)-AMP + GDP + 2 H+ + phosphate  (cytosol)
   Genes: 1169245.3.57.peg

56. ITPcytidine 5-phosphotransferase (CYTDK3), EC 2.7.4.14
   Cytidine + ITP(3-) => CMP + H+ + IDP(3-)  (cytosol)
   Genes: WUC_RS10770

57. Nucleoside-Diphosphate Kinase (ATP:IDP) (NDPK9), EC 2.7.4.6
   ATP + IDP(3-) <=> ADP + ITP(3-)  (cytosol)
   Genes: WUC_RS08505

58. Deoxyadenosine Deaminase (DADA), EC 3.5.4.4
   2-deoxyadenosine + H2O + H+ => Deoxyinosine + Ammonium  (cytosol)
   Genes: WUC_RS04450

59. Deoxyadenosine Kinase (DADNK), EC 2.7.1.145, 2.7.1.74, 2.7.1.76
   ATP + 2-deoxyadenosine => ADP + dAMP(2-) + H+  (cytosol)
   Genes: WUC_RS06825 and WUC_RS06825

60. 5-Nucleotidase (dAMP) (NTD6), EC 3.1.3.5, 3.1.3.89
   dAMP(2-) + H2O => 2-deoxyadenosine + phosphate  (cytosol)
   Genes: WUC_RS04140

61. Guanylate Kinase (GMP:ATP) (GK1), EC 2.7.4.8
   ATP + GMP <=> ADP + GDP  (cytosol)
   Genes: WUC_RS15285 or WUC_RS17475

62. GMP Reductase (GMPR), EC 1.7.1.7
   GMP + 2 H+ + NADPH => IMP + NADP+ + Ammonium  (cytosol)
   Genes: 1169245.3.2207.peg

63. IMP Dehydrogenase (IMPD), EC 1.1.1.205
   H2O + IMP + NAD+ => H+ + NADH + Xanthosine 5-phosphate  (cytosol)
   Genes: 1169245.3.174_19.peg or 1169245.3.1827_19.peg

64. GMP Synthase (GMPS2), EC 6.3.5.2
   ATP + L-glutamine + H2O + Xanthosine 5-phosphate => AMP + L-glutamate + GMP + 2 H+ + Diphosphate  (cytosol)
   Genes: 1169245.3.4_17.peg

65. 5-Nucleotidase (GMP) (NTD9), EC 3.1.3.5
   GMP + H2O => Guanosine + phosphate  (cytosol)
   Genes: WUC_RS04140

66. Guanosine ribohydrolase (GNNUC), EC 3.2.2.1
   Guanosine + H2O => Guanine + D-ribose  (cytosol)
   Genes: WUC_RS12730

67. 5-Nucleotidase (XMP) (NTD10), EC 3.1.3.5
   H2O + Xanthosine 5-phosphate => phosphate + xanthosine  (cytosol)
   Genes: WUC_RS04140

68. Xanthosine hydrolase (XTSNH), EC 3.2.2.8
   H2O + xanthosine => D-ribose + Xanthine  (cytosol)
   Genes: WUC_RS12730

69. 5-Nucleotidase (dGMP) (NTD8), EC 3.1.3.5, 3.1.3.89
   dGMP + H2O => Deoxyguanosine + phosphate  (cytosol)
   Genes: WUC_RS04140

70. ATP:Deoxyguanosine 5-Phosphotransferase (r0456), EC 2.7.1.113
   ATP + Deoxyguanosine => ADP + dGMP + H+  (cytosol)
   Genes: WUC_RS06825 and WUC_RS06825